UDP-N-acetylmuramoyl-pentapeptide biosynthesis III (meso-diaminopimelate containing) in an organism or community that the file does not name
Subsystem of Cecum.out.p_ctg.gfa.seq.fa.len.linear.fa.bin.852 (ParkinsonLab/ChickenGIT_modeling), a genome-scale metabolic model of an organism or community that the file does not name. It holds 4 reactions and 5 genes.

1. Phosphoenolpyruvate:UDP-N-acetyl-D-glucosamine 1-carboxyvinyl-transferase, EC 2.5.1.7
   Phosphoenolpyruvate + UDP-N-acetylglucosamine -> Phosphate + UDP-N-acetylglucosamine enolpyruvate  (cytosol)
   Genes: sequence_2_685129_686136

2. D-AlanineD-Alanine ligase (ADP-forming), EC 6.3.2.4
   ATP + 2 D-Alanine -> ADP + Phosphate + H+ + Ala-Ala  (cytosol)
   Genes: sequence_3_69997_68933 or sequence_5_61434_62456

3. UDP-N-acetylmuramoyl-L-alanyl-D-glutamate:(L)-meso-2,6-diaminoheptanedioate gamma-ligase (ADP-forming), EC 6.3.2.13
   ATP + meso-2,6-Diaminopimelate + UDP-N-acetylmuramoyl-L-alanyl-D-glutamate -> ADP + Phosphate + H+ + UDP-N-acetylmuramoyl-L-alanyl-D-gamma-glutamyl-meso-2-6-diaminopimelate  (cytosol)
   Genes: sequence_5_125229_126695

4. UDP-N-acetylmuramate:L-alanine ligase (ADP-forming), EC 6.3.2.8
   ATP + L-Alanine + UDP-MurNAc -> ADP + Phosphate + H+ + UDP-N-acetylmuramoyl-L-alanine  (cytosol)
   Genes: sequence_4_123815_125140

Genes: sequence_2_685129_686136, sequence_3_69997_68933, sequence_5_61434_62456, sequence_5_125229_126695, sequence_4_123815_125140